# Sulfur relay system - Pseudomonas sp. RU47
KEGG pathway psru04122
Organism: Pseudomonas sp. RU47 (Prokaryotes > Bacteria > other Gammaproteobacteria > Pseudomonas)
Derived from the reference map by orthology, which does not show that the pathway is active here.
Only part of this genome's gene assignments is listed here.
Class: Genetic Information Processing > Folding, sorting and degradation

## Genes
* moaC (CCX46_04910): cyclic pyranopterin monophosphate synthase [K03637; EC 4.6.1.17]
* moaC (CCX46_17875): cyclic pyranopterin monophosphate synthase [K03637; EC 4.6.1.17]
* moaB (CCX46_17860): molybdopterin adenylyltransferase [K03638; EC 2.7.7.75]
* moaB (CCX46_20745): molybdopterin adenylyltransferase [K03638; EC 2.7.7.75]
* dsrH (CCX46_18645): tRNA 2-thiouridine synthesizing protein B [K07237]
* CCX46_18650: sulfurtransferase TusE [K11179; EC 2.8.1.-]
